Benzoate degradation - Klebsiella pneumoniae 34618
KEGG pathway kpnu00362
Organism: Klebsiella pneumoniae 34618 (Prokaryotes > Bacteria > Enterobacteria > Klebsiella)
Derived from the reference map by orthology, which does not show that the pathway is active here.
Class: Metabolism > Xenobiotics biodegradation and metabolism

## Catechol ortho-cleavage, catechol => 3-oxoadipate (module M00568, complete in this genome)
Step 1: Catechol => cis,cis-Muconate. Catechol + Oxygen <=> cis,cis-Muconate (R00817, EC 1.13.11.1). Catalysed by catechol 1,2-dioxygenase: LI86_12030.
Step 2: cis,cis-Muconate <=> (S)-5-Oxo-2,5-dihydrofuran-2-acetate (R06989, EC 5.5.1.1). Catalysed by muconate cycloisomerase: LI86_12020.
Step 3: (S)-5-Oxo-2,5-dihydrofuran-2-acetate <=> 2-Oxo-2,3-dihydrofuran-5-acetate (R06990, EC 5.3.3.4). Catalysed by muconolactone D-isomerase: LI86_12025.
Step 4: 2-Oxo-2,3-dihydrofuran-5-acetate => 3-Oxoadipate. 2-Oxo-2,3-dihydrofuran-5-acetate + H2O <=> 3-Oxoadipate (R02991, EC 3.1.1.24). Catalysed by 3-oxoadipate enol-lactonase: LI86_13885.

## Further reactions
2-Hydroxy-2,4-pentadienoate => 4-Hydroxy-2-oxopentanoate. 2-Hydroxy-2,4-pentadienoate + H2O <=> 4-Hydroxy-2-oxopentanoate (R02601, EC 4.2.1.80). Catalysed by 2-keto-4-pentenoate hydratase: LI86_10785.
4-Hydroxy-2-oxopentanoate => Acetaldehyde + Pyruvate. Acetaldehyde + Pyruvate <=> 4-Hydroxy-2-oxopentanoate (R00750, EC 4.1.3.39). Catalysed by 4-hydroxy 2-oxovalerate aldolase: LI86_10795.
Acetaldehyde <=> Acetyl-CoA. Acetaldehyde + CoA + NAD+ <=> Acetyl-CoA + NADH + H+ (R00228, EC 1.2.1.10). Catalysed by acetaldehyde dehydrogenase: LI86_10790.
2-Hydroxymuconate <=> gamma-Oxalocrotonate (R03966, EC 5.3.2.6). Catalysed by 4-oxalocrotonate tautomerase: LI86_11930.
3-Oxoadipate => 3-Oxoadipyl-CoA. Succinyl-CoA + 3-Oxoadipate <=> Succinate + 3-Oxoadipyl-CoA (R02990, EC 2.8.3.6). Catalysed by 3-oxoadipate CoA-transferase, alpha subunit: LI86_13905; 3-oxoadipate CoA-transferase, beta subunit: LI86_13900.
3-Oxoadipyl-CoA => Succinyl-CoA + Acetyl-CoA. Succinyl-CoA + Acetyl-CoA <=> CoA + 3-Oxoadipyl-CoA (R00829, EC 2.3.1.16, 2.3.1.174). Catalysed by acetyl-CoA acyltransferase: fadA (LI86_25565), fadI (LI86_07445); 3-oxoadipyl-CoA thiolase: LI86_13895.
3,4-Dihydroxybenzoate => 3-Carboxy-cis,cis-muconate. 3,4-Dihydroxybenzoate + Oxygen <=> 3-Carboxy-cis,cis-muconate (R01631, EC 1.13.11.3). Catalysed by protocatechuate 3,4-dioxygenase, alpha subunit: LI86_11630; protocatechuate 3,4-dioxygenase, beta subunit: LI86_11635.
3-Carboxy-cis,cis-muconate => 2-Carboxy-2,5-dihydro-5-oxofuran-2-acetate. 2-Carboxy-2,5-dihydro-5-oxofuran-2-acetate <=> 3-Carboxy-cis,cis-muconate (R03307, EC 5.5.1.2). Catalysed by 3-carboxy-cis,cis-muconate cycloisomerase: LI86_13890.
2-Carboxy-2,5-dihydro-5-oxofuran-2-acetate <=> 2-Oxo-2,3-dihydrofuran-5-acetate. 2-Carboxy-2,5-dihydro-5-oxofuran-2-acetate <=> 2-Oxo-2,3-dihydrofuran-5-acetate + CO2 (R03470, EC 4.1.1.44). Catalysed by 4-carboxymuconolactone decarboxylase: LI86_13280, LI86_13880, LI86_04535, LI86_26100.
Parapyruvate => Pyruvate. Parapyruvate <=> 2 Pyruvate (R00008, EC 4.1.3.17). Catalysed by 4-hydroxy-4-methyl-2-oxoglutarate aldolase: LI86_00295.
4-Hydroxybenzoate <=> 3,4-Dihydroxybenzoate. 4-Hydroxybenzoate + Oxygen + NADPH + H+ <=> 3,4-Dihydroxybenzoate + NADP+ + H2O (R01298, EC 1.14.13.2). Catalysed by p-hydroxybenzoate 3-monooxygenase: LI86_22990.
3-Hydroxypimeloyl-CoA => 3-Oxopimeloyl-CoA. 3-Hydroxypimeloyl-CoA + NAD+ <=> 3-Oxopimeloyl-CoA + NADH + H+ (R05305, EC 1.1.1.35). Catalysed by 3-hydroxyacyl-CoA dehydrogenase / enoyl-CoA hydratase / 3-hydroxybutyryl-CoA epimerase: fadJ (LI86_07450); 3-hydroxyacyl-CoA dehydrogenase / enoyl-CoA hydratase / 3-hydroxybutyryl-CoA epimerase / enoyl-CoA isomerase: fadB (LI86_25560).
3-Oxopimeloyl-CoA => Glutaryl-CoA. 3-Oxopimeloyl-CoA + CoA <=> Glutaryl-CoA + Acetyl-CoA (R05586, EC 2.3.1.16). Catalysed by acetyl-CoA acyltransferase: fadA, fadI.
Crotonoyl-CoA => (S)-3-Hydroxybutanoyl-CoA. (S)-3-Hydroxybutanoyl-CoA <=> Crotonoyl-CoA + H2O (R03026, EC 4.2.1.17). Catalysed by enoyl-CoA hydratase: LI86_14255; 3-hydroxyacyl-CoA dehydrogenase / enoyl-CoA hydratase / 3-hydroxybutyryl-CoA epimerase: fadJ; 3-hydroxyacyl-CoA dehydrogenase / enoyl-CoA hydratase / 3-hydroxybutyryl-CoA epimerase / enoyl-CoA isomerase: fadB.
(S)-3-Hydroxybutanoyl-CoA => Acetoacetyl-CoA. (S)-3-Hydroxybutanoyl-CoA + NADP+ <=> Acetoacetyl-CoA + NADPH + H+ (R01976, EC 1.1.1.157). Catalysed by 3-hydroxybutyryl-CoA dehydrogenase: LI86_11095, LI86_14245.
Acetoacetyl-CoA => Acetyl-CoA. 2 Acetyl-CoA <=> CoA + Acetoacetyl-CoA (R00238, EC 2.3.1.16, 2.3.1.9). Catalysed by acetyl-CoA C-acetyltransferase: LI86_04775, LI86_13015, LI86_11100; acetyl-CoA acyltransferase: fadA, fadI.
Glutaconyl-1-CoA => Crotonoyl-CoA. Glutaconyl-1-CoA <=> Crotonoyl-CoA + CO2 (R03028, EC 1.3.8.6, 7.2.4.5). Catalysed by carboxybiotin decarboxylase: LI86_22620.
(1E)-4-Oxobut-1-ene-1,2,4-tricarboxylate => 4-Carboxy-4-hydroxy-2-oxoadipate. 4-Carboxy-4-hydroxy-2-oxoadipate <=> (1E)-4-Oxobut-1-ene-1,2,4-tricarboxylate + H2O (R04478, EC 4.2.1.83). Catalysed by 4-oxalomesaconate hydratase: LI86_00290.
4-Carboxy-4-hydroxy-2-oxoadipate <=> Oxaloacetate + Pyruvate (R00350, EC 4.1.3.17). Catalysed by 4-hydroxy-4-methyl-2-oxoglutarate aldolase: LI86_00295.
(1E)-4-Oxobut-1-ene-1,2,4-tricarboxylate <=> (1E,3E)-4-Hydroxybuta-1,3-diene-1,2,4-tricarboxylate (R07839, EC 5.3.2.8). Catalysed by 4-oxalomesaconate tautomerase: LI86_00300.
Benzoate => (1R,6S)-1,6-Dihydroxycyclohexa-2,4-diene-1-carboxylate. Benzoate + NADH + H+ + Oxygen <=> (1R,6S)-1,6-Dihydroxycyclohexa-2,4-diene-1-carboxylate + NAD+ (R05621, EC 1.14.12.10). Catalysed by benzoate/toluate 1,2-dioxygenase subunit alpha: LI86_12035; benzoate/toluate 1,2-dioxygenase subunit beta: LI86_12040; benzoate/toluate 1,2-dioxygenase reductase component: LI86_12045.
(1R,6S)-1,6-Dihydroxycyclohexa-2,4-diene-1-carboxylate => Catechol. (1R,6S)-1,6-Dihydroxycyclohexa-2,4-diene-1-carboxylate + NAD+ <=> Catechol + NADH + CO2 + H+ (R00813, EC 1.3.1.25). Catalysed by dihydroxycyclohexadiene carboxylate dehydrogenase: benD (LI86_12050).
Benzoate => (1R,6S)-1,6-Dihydroxycyclohexa-2,4-diene-1-carboxylate. Benzoate + NADPH + H+ + Oxygen <=> (1R,6S)-1,6-Dihydroxycyclohexa-2,4-diene-1-carboxylate + NADP+ (R05622, EC 1.14.12.10). Catalysed by benzoate/toluate 1,2-dioxygenase subunit alpha: LI86_12035; benzoate/toluate 1,2-dioxygenase subunit beta: LI86_12040; benzoate/toluate 1,2-dioxygenase reductase component: LI86_12045.

## Modules complete in this genome
Benzoate degradation, benzoate => catechol / methylbenzoate => methylcatechol (M00551)
Catechol ortho-cleavage, catechol => 3-oxoadipate (M00568)
